One subsystem of model_uvarum (saranicolesousa/S4WC), a genome-scale metabolic model of an organism or community that the file does not name: 5 reactions and 6 genes.
The model file names no subsystems; reactions are grouped by the subsystem or pathway that their identifiers have in BiGG, VMH, KEGG or MetaCyc, so a group may be only a fragment of its pathway.

reaction | equation | compartment | EC | gene rule | PMID
D Fructose 1 phosphate D glyceraldehyde 3 phosphate lyase | D-Fructose 1-phosphate <=> Dihydroxyacetone phosphate + D-Glyceraldehyde | cytosol | 4.1.2.13 | FBA1 | -
ATP:D-glyceraldehyde 3-phosphotransferase | ATP + D-Glyceraldehyde => ADP + Glyceraldehyde 3-phosphate + H+ | cytosol | 2.7.1.28 | DAK1 | -
Mannose 1 phosphate guanylyltransferase | GTP + H+ + D-Mannose 1-phosphate => GDP-D-mannose + Diphosphate | cytosol | 2.7.7.13 | PSA1 | -
Fructose 2 6 bisphosphate 2 phosphatase | D-Fructose-2,6-bisphosphate + H2O => D-Fructose 6-phosphate + Phosphate | cytosol | 3.1.3.46 | FBP26 or GMM41394.1 | -
6 phosphofructo 2 kinase | ATP + D-Fructose 6-phosphate => ADP + D-Fructose-2,6-bisphosphate + H+ | cytosol | 2.7.1.105 | PFK27 or GMM41394.1 | -

Genes: FBA1, FBP26, GMM41394.1, PSA1, PFK27, DAK1

Subsystem: Fructose and mannose metabolism